Cardiolipin Biosynthesis CL(a-13:0/i-15:0/a-15:0/i-15:0) (SMP0046267, PW047173)

Organism: Homo sapiens
Category: Disease

Summary:
Cardiolipin (CL) is an important component of the inner mitochondrial membrane where it constitutes about 20% of the total lipid composition. It is essential for the optimal function of numerous enzymes that are involved in mitochondrial energy metabolism. (Wikipedia) Cardiolipin biosynthesis occurs mainly in the mitochondria, but there also exists an alternative synthesis route for CDP-diacylglycerol that takes place in the endoplasmic reticulum. This second route may supplement this pathway. All membrane-localized enzymes are coloured dark green in the image. First, dihydroxyacetone phosphate (or glycerone phosphate) from glycolysis is used by the cytosolic enzyme glycerol-3-phosphate dehydrogenase [NAD(+)] to synthesize sn-glycerol 3-phosphate. Second, the mitochondrial outer membrane enzyme glycerol-3-phosphate acyltransferase esterifies an acyl-group to the sn-1 position of sn-glycerol 3-phosphate to form 1-acyl-sn-glycerol 3-phosphate (lysophosphatidic acid or LPA). Third, the enzyme 1-acyl-sn-glycerol-3-phosphate acyltransferase converts LPA into phosphatidic acid (PA or 1,2-diacyl-sn-glycerol 3-phosphate) by esterifying an acyl-group to the sn-2 position of the glycerol backbone. PA is then transferred to the inner mitochondrial membrane to continue cardiolipin synthesis. Fourth, magnesium-dependent phosphatidate cytidylyltransferase catalyzes the conversion of PA into CDP-diacylglycerol. Fifth, CDP-diacylglycerol--glycerol-3-phosphate 3-phosphatidyltransferase synthesizes phosphatidylglycerophosphate (PGP). Sixth, phosphatidylglycerophosphatase and protein-tyrosine phosphatase dephosphorylates PGP to form phosphatidylglycerol (PG). Last, cardiolipin synthase catalyzes the synthesis of cardiolipin by transferring a phosphatidyl group from a second CDP-diacylglycerol to PG. It requires a divalent metal cation cofactor. Newly synthesized cardiolipins undergo remodeling, a process carried out by the enzyme tafazzin. A mutated tafazzin gene disrupts this post-synthetic remodeling and causes Barth syndrome (BTHS), an X-linked human disease (PMID: 16973164). BTHS patients seem to lack acyl specificity and consequently, many potential cardiolipin species can exist (PMID: 16226238).

Proteins:
Phosphatidate cytidylyltransferase 2 (CDS2, O95674); Cardiolipin synthase (CRLS1, Q9UJA2); CDP-diacylglycerol--glycerol-3-phosphate 3-phosphatidyltransferase, mitochondrial (PGS1, Q32NB8); Glycerol-3-phosphate acyltransferase 1, mitochondrial (GPAM, Q9HCL2); Glycerol-3-phosphate dehydrogenase [NAD(+)], cytoplasmic (GPD1, P21695); Phosphatidylglycerophosphatase and protein-tyrosine phosphatase 1 (PTPMT1, Q8WUK0); 1-acyl-sn-glycerol-3-phosphate acyltransferase epsilon (AGPAT5, Q9NUQ2)

Metabolites:
Anteisotridecanoyl-CoA; CDP-DG(a-13:0/i-15:0); CDP-DG(a-15:0/i-15:0); CL(a-13:0/i-15:0/a-15:0/i-15:0); Coenzyme A; Cytidine monophosphate; Cytidine triphosphate; Dihydroxyacetone phosphate; Glycerol 3-phosphate; Hydrogen Ion; Isopentadecanoyl-CoA; LPA(a-13:0/0:0); NAD; NADH; PA(a-13:0/i-15:0); PG(a-13:0/i-15:0); PGP(a-13:0/i-15:0); Phosphate; Pyrophosphate; Water

Reactions:
1. NADH + Dihydroxyacetone phosphate + Hydrogen Ion => NAD + Glycerol 3-phosphate; catalyst: Glycerol-3-phosphate dehydrogenase [NAD(+)], cytoplasmic (GPD1)
2. Anteisotridecanoyl-CoA + Glycerol 3-phosphate => Coenzyme A + LPA(a-13:0/0:0); catalyst: Glycerol-3-phosphate acyltransferase 1, mitochondrial (GPAM)
3. Isopentadecanoyl-CoA + LPA(a-13:0/0:0) => Coenzyme A + PA(a-13:0/i-15:0); catalyst: 1-acyl-sn-glycerol-3-phosphate acyltransferase epsilon (AGPAT5)
4. Cytidine triphosphate + PA(a-13:0/i-15:0) => CDP-DG(a-13:0/i-15:0) + Pyrophosphate; catalyst: Phosphatidate cytidylyltransferase 2 (CDS2); EC 2.7.7.41
5. CDP-DG(a-13:0/i-15:0) + Glycerol 3-phosphate => Cytidine monophosphate + PGP(a-13:0/i-15:0); catalyst: CDP-diacylglycerol--glycerol-3-phosphate 3-phosphatidyltransferase, mitochondrial (PGS1); EC 2.7.8.5
6. Water + PGP(a-13:0/i-15:0) => PG(a-13:0/i-15:0) + Phosphate; catalyst: Phosphatidylglycerophosphatase and protein-tyrosine phosphatase 1 (PTPMT1)
7. CDP-DG(a-15:0/i-15:0) + PG(a-13:0/i-15:0) => Cytidine monophosphate + CL(a-13:0/i-15:0/a-15:0/i-15:0); catalyst: Cardiolipin synthase (CRLS1)

Linked pathways:
Glycolysis via Dihydroxyacetone phosphate

References:
PMID 16678169, PMID 21173190, PMID 22409430, PMID 18238778, PMID 16460752, PMID 24549054, PMID 7772607, PMID 14702039, PMID 17974005